molybdenum cofactor biosynthesis in Firmicutes bacterium ASF500
Subsystem of 1378168.0 (lanl/friendlyNets), a genome-scale metabolic model of Firmicutes bacterium ASF500. It holds 4 reactions and 4 genes.
The model file names no subsystems; reactions are grouped by the subsystem or pathway that their identifiers have in BiGG, VMH, KEGG or MetaCyc, so a group may be only a fragment of its pathway.

- A(H2) + S-Adenosyl-L-methionine + GTP <-> 5'-Deoxyadenosine + an oxidized electron carrier + (8S)-3',8-cyclo-7,8-dihydroguanosine 5'-triphosphate + L-Methionine + H+ in the cytosol. rxn45425_c0 (EC 4.1.99.22), encoded by USF28018.1.
- H2O + (8S)-3',8-cyclo-7,8-dihydroguanosine 5'-triphosphate <-> 8-amino-2,12,12-trihydroxy-4,4a,5a,6,9,10,11,11a,12,12a-decahydro-[1,3,2]dioxaphosphinino[4',5':5,6]pyrano[3,2-g]pteridine 2-oxide + PPi in the cytosol. rxn45996_c0 (EC 4.6.1.17), encoded by USF28019.1.
- Molybdopterin + ATP <-> PPi + 5'-O-{[({[(5aR,8R,9aR)-2-amino-4-oxo-6-sulfanyl-7-sulfido-3,5,5a,8,9a,10-hexahydro-4H-pyrano[3,2-g]pteridin-8-yl]methoxy}phosphinato)oxy]phosphinato}adenosine in the cytosol. ATP:molybdopterin adenylyltransferase (EC 2.7.7.75), encoded by USF28025.1.
- Molybdate + 5'-O-{[({[(5aR,8R,9aR)-2-amino-4-oxo-6-sulfanyl-7-sulfido-3,5,5a,8,9a,10-hexahydro-4H-pyrano[3,2-g]pteridin-8-yl]methoxy}phosphinato)oxy]phosphinato}adenosine + H+ -> Mo-molybdopterin + H2O + AMP in the cytosol. adenylyl-molybdopterin:molybdate molybdate transferase (AMP-forming) (EC 2.10.1.1), encoded by USF28021.1.

Genes: USF28018.1, USF28019.1, USF28021.1, USF28025.1